SRR9222194.asm1 (Gibbons-Lab/2021_microbiome_course_data): Murein Recycling
Organism: an organism or community that the file does not name
18 reactions and 10 genes.
The model file names no subsystems; reactions are grouped by the subsystem or pathway that their identifiers have in BiGG, VMH, KEGG or MetaCyc, so a group may be only a fragment of its pathway.

1. Tetrapeptide L,D-carboxypeptidase (periplasm)
   L-alanine-D-glutamate-meso-2,6-diaminoheptanedioate-D-alanine + H2O => L-alanine-D-glutamate-meso-2,6-diaminoheptanedioate + D-Alanine  (periplasm)
   Genes: k141_467_39

2. Tripeptide (LalaDgluMdap) transport via ABC system (periplasm)
   L-alanine-D-glutamate-meso-2,6-diaminoheptanedioate [periplasm] + ATP [cytosol] + H2O [cytosol] => L-alanine-D-glutamate-meso-2,6-diaminoheptanedioate [cytosol] + ADP [cytosol] + H+ [cytosol] + Phosphate [cytosol]
   Genes: k141_747_128

3. UDP-N-acetylmuramate:L-alanyl-gamma-D-glutamyl-meso-diaminopimelate ligase
   L-alanine-D-glutamate-meso-2,6-diaminoheptanedioate + ATP + UDP-N-acetylmuramate => ADP + H+ + Phosphate + UDP-N-acetylmuramoyl-L-alanyl-D-gamma-glutamyl-meso-2,6-diaminopimelate  (cytosol)
   Genes: k141_768_63

4. Tetrapeptide (LalaDgluMdapDala) transport via ABC system (periplasm)
   L-alanine-D-glutamate-meso-2,6-diaminoheptanedioate-D-alanine [periplasm] + ATP [cytosol] + H2O [cytosol] => L-alanine-D-glutamate-meso-2,6-diaminoheptanedioate-D-alanine [cytosol] + ADP [cytosol] + H+ [cytosol] + Phosphate [cytosol]
   Genes: k141_747_128

5. Tetrapeptide L,D-carboxypeptidase
   L-alanine-D-glutamate-meso-2,6-diaminoheptanedioate-D-alanine + H2O => L-alanine-D-glutamate-meso-2,6-diaminoheptanedioate + D-Alanine  (cytosol)

6. D-alanine-D-alanine dipeptidase, EC 3.4.13.22
   D-Alanyl-D-alanine + H2O => 2 D-Alanine  (cytosol)
   Genes: k141_395_100

7. L-alanyl-gamma-L-glutamate peptidase, EC 3.4.13.18
   L-alanine-L-glutamate + H2O => L-Alanine + L-Glutamate  (cytosol)
   Genes: k141_395_2

8. Murein D,D-endopeptidase (murein5px4p) (periplasm)
   H2O + Two disacharide linked murein units, pentapeptide crosslinked tetrapeptide (A2pm->D-ala) (middle of chain) => Two linked disacharide pentapeptide and tetrapeptide murein units (uncrosslinked, middle of chain)  (periplasm)
   Genes: k141_395_128 or k141_467_39 or k141_763_63

9. Murein D,D-endopeptidase (murein4px4px4p) (periplasm)
   H2O + Three disacharide linked murein units (tetrapeptide crosslinked tetrapeptide (A2pm->D-ala) & tetrapeptide corsslinked tetrapeptide (A2pm->D-ala)) (middle of chain) => Three disacharide linked murein units (tetrapeptide crosslinked tetrapeptide (A2pm->D-ala), one uncrosslinked tetrapaptide) (middle of chain)  (periplasm)
   Genes: k141_395_128 or k141_467_39 or k141_763_63

10. Murein lytic transglycosylase (murein4px4p4p) (periplasm)
   Three disacharide linked murein units (tetrapeptide crosslinked tetrapeptide (A2pm->D-ala), one uncrosslinked tetrapaptide) (middle of chain) => N-Acetyl-D-glucosamine(anhydrous)N-Acetylmuramyl-tetrapeptide + Two disacharide linked murein units, tetrapeptide corsslinked tetrapeptide (A2pm->D-ala) (middle of chain)  (periplasm)
   Genes: k141_403_152

11. GlcNAc-anhMurNAc tetrapeptide transport in via proton symport (periplasm)
   N-Acetyl-D-glucosamine(anhydrous)N-Acetylmuramyl-tetrapeptide [periplasm] + H+ [periplasm] => N-Acetyl-D-glucosamine(anhydrous)N-Acetylmuramyl-tetrapeptide [cytosol] + H+ [cytosol]
   Genes: k141_552_18

12. N-Acetyl-D-glucosamine(anhydrous)N-Acetylmuramyl-tetrapeptide beta -1,4-N-acetylglucosaminidase
   N-Acetyl-D-glucosamine(anhydrous)N-Acetylmuramyl-tetrapeptide + H2O => N-Acetyl-D-glucosamine + 1,6-anhydrous-N-Acetylmuramyl-tetrapeptide  (cytosol)

13. N-acetylglucosamine kinase, EC 2.7.1.59
   N-Acetyl-D-glucosamine + ATP => N-Acetyl-D-glucosamine 6-phosphate + ADP + H+  (cytosol)
   Genes: k141_422_47

14. Anhydrous-N-Acetylmuramyl-tetrapeptide L,D-carboxypeptidase
   1,6-anhydrous-N-Acetylmuramyl-tetrapeptide + H2O => D-Alanine + 1,6-anhydrous-N-Acetylmuramyl-tripeptide  (cytosol)

15. Anhydrous-N-Acetylmuramyl-tripeptide amidase
   1,6-anhydrous-N-Acetylmuramyl-tripeptide + H2O => L-alanine-D-glutamate-meso-2,6-diaminoheptanedioate + 1,6-anhydrous-N-Acetylmuramate  (cytosol)

16. 1,6-anhydrous-N-Acetylmuramate kinase
   1,6-anhydrous-N-Acetylmuramate + ATP + H2O => N-acetylmuramate 6-phosphate + ADP + H+  (cytosol)

17. Murein D,D-endopeptidase (murein4px4p) (periplasm)
   H2O + Two disacharide linked murein units, tetrapeptide corsslinked tetrapeptide (A2pm->D-ala) (middle of chain) => Two linked disacharide tetrapeptide murein units (uncrosslinked, middle of chain)  (periplasm)
   Genes: k141_395_128 or k141_467_39 or k141_763_63

18. Murein lytic transglycosylase (murein4p4p) (periplasm)
   Two linked disacharide tetrapeptide murein units (uncrosslinked, middle of chain) => 2 N-Acetyl-D-glucosamine(anhydrous)N-Acetylmuramyl-tetrapeptide  (periplasm)
   Genes: k141_403_152

Genes: k141_747_128, k141_467_39, k141_422_47, k141_552_18, k141_395_100, k141_395_2, k141_395_128, k141_763_63, k141_403_152, k141_768_63